One subsystem of KBase model GCF_000092025.1, a genome-scale metabolic model of Agrobacterium fabrum str. C58: 3 reactions and 4 genes.
The model file names no subsystems; reactions are grouped by the subsystem or pathway that their identifiers have in BiGG, VMH, KEGG or MetaCyc, so a group may be only a fragment of its pathway.

- L-Alanine + H+ + Pimeloyl-CoA → CoA + CO2 + 8-Amino-7-oxononanoate in the cytosol. 6-Carboxyhexanoyl-CoA:L-alanine C-carboxyhexanoyltransferase (decarboxylating) (EC 2.3.1.47), encoded by ATU_RS18660 [Atu3998].
- S-Adenosyl-L-methionine + 8-Amino-7-oxononanoate ⇌ 7-8-Diaminononanoate + S-Adenosyl-4-methylthio-2-oxobutanoate in the cytosol. S-Adenosyl-L-methionine:8-amino-7-oxononanoate aminotransferase (EC 2.6.1.62), encoded by ATU_RS18670 [Atu4000] and ATU_RS15770 [Atu3407].
- ATP + CO2 + 7-8-Diaminononanoate → ADP + Phosphate + 3 H+ + Dethiobiotin in the cytosol. 7,8-Diaminononanoate:carbon-dioxide cyclo-ligase (EC 6.3.3.3), encoded by bioD [Atu3999].

Genes: ATU_RS18670, ATU_RS15770, bioD, ATU_RS18660

Subsystem: Biotin metabolism